One subsystem of 1196169.3 (emmamglass/PATHGENN), a genome-scale metabolic model of Listeria monocytogenes serotype 1/2a str. 10-0933: 6 reactions and 1 gene.
The model file names no subsystems; reactions are grouped by the subsystem or pathway that their identifiers have in BiGG, VMH, KEGG or MetaCyc, so a group may be only a fragment of its pathway.
Gene identifiers with a prefix, such as lmt:LMRG_01137, appear to be sequence matches in KEGG and can belong to other species.

- 2-(2'-Methylthio)ethylmalate ⇌ 3-(2'-Methylthio)ethylmalate in the cytosol. 2-(2'-methylthio)ethylmalate hydroxymutase (EC 5.4.4.-), encoded by lmt:LMRG_01137.
- 2-(7'-Methylthio)heptylmalate ⇌ 3-(7'-Methylthio)heptylmalate in the cytosol. 2-(3'-methylthio)heptylmalate hydroxymutase (EC 5.4.4.-), encoded by lmt:LMRG_01137.
- 2-(4'-Methylthio)butylmalate ⇌ 3-(4'-Methylthio)butylmalate in the cytosol. 2-(3'-methylthio)butylmalate hydroxymutase (EC 5.4.4.-), encoded by lmt:LMRG_01137.
- 2-(5'-Methylthio)pentylmalate ⇌ 3-(5'-Methylthio)pentylmalate in the cytosol. 2-(3'-methylthio)pentylmalate hydroxymutase (EC 5.4.4.-), encoded by lmt:LMRG_01137.
- 2-(6'-Methylthio)hexylmalate ⇌ 3-(6'-Methylthio)hexylmalate in the cytosol. 2-(3'-methylthio)hexylmalate hydroxymutase (EC 5.4.4.-), encoded by lmt:LMRG_01137.
- 2-(3'-Methylthio)propylmalate ⇌ 3-(3'-Methylthio)propylmalate in the cytosol. 2-(3'-methylthio)propylmalate hydroxymutase (EC 5.4.4.-), encoded by lmt:LMRG_01137.

Subsystem: Glucosinolate biosynthesis